One subsystem of GCF_001421785 (apachecolab/GEM-Generation-Pipeline), a genome-scale metabolic model of an organism or community that the file does not name: 4 reactions and 4 genes.
The model file names no subsystems; reactions are grouped by the subsystem or pathway that their identifiers have in BiGG, VMH, KEGG or MetaCyc, so a group may be only a fragment of its pathway.

- O-Acetyl-L-serine + Reduced thioredoxin + Thiosulfate -> Acetate + L-Cysteine + Sulfite + Oxidized thioredoxin + H+ in the cytosol. O3-Acetyl-L-serine acetate-lyase (adding hydrogen sulfide), encoded by WP_056423961.1.
- L-Alanine + H2O + Nicotinamide adenine dinucleotide -> H+ + Nicotinamide adenine dinucleotide - reduced + Ammonium + Pyruvate in the cytosol. L-alanine dehydrogenase (EC 1.4.1.1), encoded by WP_056425564.1.
- L-Glutamate 5-semialdehyde + H2O + Nicotinamide adenine dinucleotide -> L-Glutamate + 2 H+ + Nicotinamide adenine dinucleotide - reduced in the cytosol. PUTA3 (EC 1.2.1.88, 1.5.1.12), encoded by WP_056427758.1.
- N2-Acetyl-L-ornithine + L-Glutamate <-> N-Acetyl-L-glutamate + Ornithine in the cytosol. Ornithine transacetylase (EC 2.3.1.35), encoded by WP_056425484.1.

Subsystem: Amino Acid Metabolism